One subsystem of Volvox_carteri_SEED_model (dengxiao01/model_contorl), a genome-scale metabolic model of Volvox carteri: 3 reactions.
The model file names no subsystems; reactions are grouped by the subsystem or pathway that their identifiers have in BiGG, VMH, KEGG or MetaCyc, so a group may be only a fragment of its pathway.

reaction | equation | compartment | EC | gene rule | PMID
CisAconEquiv | cis-Aconitate [stroma_0] <-> cis-Aconitate [cytosol_0] | several | - | unknown gene | -
CisAconEquiv | cis-Aconitate [mitochondria_0] <-> cis-Aconitate [cytosol_0] | several | - | unknown gene | -
CisAconEquiv | cis-Aconitate [peroxisome_0] <-> cis-Aconitate [cytosol_0] | several | - | unknown gene | -

Subsystem: itaconate biosynthesis I